Pathway: Other glycan degradation - Streptococcus dysgalactiae subsp. equisimilis ATCC 12394
KEGG pathway sdg00511
Organism: Streptococcus dysgalactiae subsp. equisimilis ATCC 12394 (Prokaryotes > Bacteria > Bacilli > Streptococcus)
Genes are placed on KEGG's reference pathway by orthology. The organism may not use every step.
Class: Metabolism > Glycan biosynthesis and metabolism

Genes:
* SDE12394_08230: beta-galactosidase [K01190; EC 3.2.1.23]
* SDE12394_08305: Alpha-mannosidase [K01191; EC 3.2.1.24]
